Cardiolipin Biosynthesis CL(18:4(6Z,9Z,12Z,15Z)/18:2(9Z,12Z)/20:2(11Z,14Z)/22:5(7Z,10Z,13Z,16Z,19Z)) (SMP0660520)

Organism: Rattus norvegicus
Category: Metabolite Pathway / Metabolic

Description
Cardiolipin (CL) is an important component of the inner mitochondrial membrane where it constitutes about 20% of the total lipid composition. It is essential for the optimal function of numerous enzymes that are involved in mitochondrial energy metabolism (Wikipedia). Cardiolipin biosynthesis occurs mainly in the mitochondria, but there also exists an alternative synthesis route for CDP-diacylglycerol that takes place in the endoplasmic reticulum. This second route may supplement this pathway. All membrane-localized enzymes are coloured dark green in the image. First, dihydroxyacetone phosphate (or glycerone phosphate) from glycolysis is used by the cytosolic enzyme glycerol-3-phosphate dehydrogenase [NAD(+)] to synthesize sn-glycerol 3-phosphate. Second, the mitochondrial outer membrane enzyme glycerol-3-phosphate acyltransferase esterifies an acyl-group to the sn-1 position of sn-glycerol 3-phosphate to form 1-acyl-sn-glycerol 3-phosphate (lysophosphatidic acid or LPA). Third, the enzyme 1-acyl-sn-glycerol-3-phosphate acyltransferase converts LPA into phosphatidic acid (PA or 1,2-diacyl-sn-glycerol 3-phosphate) by esterifying an acyl-group to the sn-2 position of the glycerol backbone. PA is then transferred to the inner mitochondrial membrane to continue cardiolipin synthesis. Fourth, magnesium-dependent phosphatidate cytidylyltransferase catalyzes the conversion of PA into CDP-diacylglycerol. Fifth, CDP-diacylglycerol--glycerol-3-phosphate 3-phosphatidyltransferase synthesizes phosphatidylglycerophosphate (PGP). Sixth, phosphatidylglycerophosphatase and protein-tyrosine phosphatase dephosphorylates PGP to form phosphatidylglycerol (PG). Last, cardiolipin synthase catalyzes the synthesis of cardiolipin by transferring a phosphatidyl group from a second CDP-diacylglycerol to PG. It requires a divalent metal cation cofactor.

References
PMID 15057822, PMID 22673903, PMID 15489334, PMID 15632090